Organism: Bos taurus
Category: Metabolic
Propagated by homology from PW040162

## Reactions among these elements
1. Dihydroxyacetone phosphate + NADH => Glycerol 3-phosphate + NAD; catalyst: Glycerol-3-phosphate dehydrogenase [NAD(+)], cytoplasmic (GPD1)
2. Anteisopentacosanoyl-CoA + Glycerol 3-phosphate => Coenzyme A + LysoPA(a-25:0/0:0); catalyst: Glycerol-3-phosphate acyltransferase (GNPAT)
3. LysoPA(a-25:0/0:0) + Isododecanoyl-CoA => Coenzyme A + PA(a-25:0/i-12:0); catalyst: 1-Acyl-sn-glycerol-3-phosphate acyltransferase (AGPAT1)
4. PA(a-25:0/i-12:0) + Water => DG(a-25:0/i-12:0/0:0) + Phosphate; catalyst: Phosphatidate phosphatase
5. DG(a-25:0/i-12:0/0:0) + Decanoyl-CoA => TG(a-25:0/i-12:0/10:0) + Coenzyme A; catalyst: Diacylglycerol O-acyltransferase

## Proteins
Glycerol-3-phosphate dehydrogenase [NAD(+)], cytoplasmic (GPD1, Q5EA88)

## Metabolites
Anteisopentacosanoyl-CoA; Coenzyme A; Decanoyl-CoA; DG(a-25:0/i-12:0/0:0); Dihydroxyacetone phosphate; Glycerol 3-phosphate; Hydrogen Ion; Isododecanoyl-CoA; LysoPA(a-25:0/0:0); NAD; NADH; PA(a-25:0/i-12:0); Phosphate; TG(a-25:0/i-12:0/10:0); Water

## Summary
A triglyceride (TG, triacylglycerol, TAG, or triacylglyceride) is an ester derived from glycerol and three fatty acids. Triglycerides are the main constituents of body fat in humans and other animals, as well as vegetable fat. They are also present in the blood to enable the bidirectional transference of adipose fat and blood glucose from the liver, and are a major component of human skin oils. (Wikipedia) De novo biosynthesis of triglycerides is also known as the phosphatidic acid pathway, and it is mainly associated with the liver and adipose tissue. All membrane-localized enzymes are coloured dark green in the image. First, dihydroxyacetone phosphate (or glycerone phosphate) from glycolysis is used by the cytosolic enzyme glycerol-3-phosphate dehydrogenase [NAD(+)] to synthesize sn-glycerol 3-phosphate. Second, the mitochondrial outer membrane enzyme glycerol-3-phosphate acyltransferase esterifies an acyl-group to the sn-1 position of sn-glycerol 3-phosphate to form 1-acyl-sn-glycerol 3-phosphate (lysophosphatidic acid or LPA). The next three steps are localized to the endoplasmic reticulum membrane. The enzyme 1-acyl-sn-glycerol-3-phosphate acyltransferase converts LPA into phosphatidic acid (1,2-diacyl-sn-glycerol 3-phosphate) by esterifying an acyl-group to the sn-2 position of the glycerol backbone. Next, magnesium-dependent phosphatidate phosphatase catalyzes the conversion of phosphatidic acid into diacylglycerol. Last, the enzyme diacylglycerol O-acyltransferase synthesizes triacylglycerol from diacylglycerol and a fatty acyl-CoA.

Pathway: De Novo Triacylglycerol Biosynthesis TG(a-25:0/i-12:0/10:0) (PW165008)